Pathway: Nucleotide metabolism - Paenarthrobacter sp. YJN-D
KEGG pathway payn01232
Organism: Paenarthrobacter sp. YJN-D (Prokaryotes > Bacteria > Actinomycetota > Paenarthrobacter)
Projected from a reference pathway through KEGG orthologs, so not all of it need apply to this organism.
Only part of this genome's gene assignments is listed here.
Class: Pathway map

Deoxyribonucleotide biosynthesis, ADP/GDP/CDP/UDP => dATP/dGTP/dCTP/dUTP (module M00053, complete in this genome):
(1) ADP => dADP. dADP + Thioredoxin disulfide + H2O <=> Thioredoxin + ADP (R02017, EC 1.17.4.1). Catalysed by ribonucleoside-diphosphate reductase alpha chain: nrdE (HMI60_04120); ribonucleoside-diphosphate reductase beta chain: nrdF (HMI60_04115).
(2) dADP <=> dATP. ATP + dADP <=> ADP + dATP (R01137, EC 2.7.4.6). Catalysed by nucleoside-diphosphate kinase: ndk (HMI60_04285).
(3) New starting compound: GDP => dGDP. dGDP + Thioredoxin disulfide + H2O <=> GDP + Thioredoxin (R02019, EC 1.17.4.1). Catalysed by ribonucleoside-diphosphate reductase alpha chain: nrdE; ribonucleoside-diphosphate reductase beta chain: nrdF.
(4) dGDP <=> dGTP. ATP + dGDP <=> ADP + dGTP (R01857, EC 2.7.4.6). Catalysed by nucleoside-diphosphate kinase: ndk.
(5) New starting compound: CDP => dCDP. dCDP + Thioredoxin disulfide + H2O <=> Thioredoxin + CDP (R02024, EC 1.17.4.1). Catalysed by ribonucleoside-diphosphate reductase alpha chain: nrdE; ribonucleoside-diphosphate reductase beta chain: nrdF.
(6) dCDP <=> dCTP. ATP + dCDP <=> ADP + dCTP (R02326, EC 2.7.4.6). Catalysed by nucleoside-diphosphate kinase: ndk.
(7) New starting compound: UDP <=> dUDP. dUDP + Thioredoxin disulfide + H2O <=> Thioredoxin + UDP (R02018, EC 1.17.4.1). Catalysed by ribonucleoside-diphosphate reductase alpha chain: nrdE; ribonucleoside-diphosphate reductase beta chain: nrdF.
(8) dUDP <=> dUTP. ATP + dUDP <=> ADP + dUTP (R02331, EC 2.7.4.6). Catalysed by nucleoside-diphosphate kinase: ndk.

Pyrimidine deoxyribonucleotide biosynthesis, UDP => dTTP (module M00938, complete in this genome):
(1) UDP <=> dUDP. Reaction R02018 (nrdE, nrdF), as in step 7 of module M00053.
(2) dUDP <=> dUTP. Reaction R02331 (ndk), as in step 8 of module M00053.
(3) dUTP => dUMP. dUTP + H2O <=> dUMP + Diphosphate (R02100, EC 3.6.1.23). Catalysed by dUTP diphosphatase: dut (HMI60_01520).
(4) dUMP => dTMP. dUMP + 5,10-Methylenetetrahydrofolate <=> Dihydrofolate + dTMP (R02101, EC 2.1.1.45). Catalysed by thymidylate synthase: HMI60_14510.
(5) dTMP => dTDP. ATP + dTMP <=> ADP + dTDP (R02094, EC 2.7.4.9). Catalysed by dTMP kinase: HMI60_08130, HMI60_16725.
(6) dTDP <=> dTTP. ATP + dTDP <=> ADP + dTTP (R02093, EC 2.7.4.6). Catalysed by nucleoside-diphosphate kinase: ndk.

Guanine ribonucleotide biosynthesis, IMP => GDP,GTP (module M00050, complete in this genome):
(1) IMP => Xanthosine 5'-phosphate. IMP + NAD+ + H2O <=> Xanthosine 5'-phosphate + NADH + H+ (R01130, EC 1.1.1.205). Catalysed by IMP dehydrogenase: HMI60_13875, guaB (HMI60_13900).
(2) Xanthosine 5'-phosphate => GMP. ATP + Xanthosine 5'-phosphate + Ammonia <=> AMP + Diphosphate + GMP (R01230, EC 6.3.5.2). Catalysed by GMP synthase (glutamine-hydrolysing): guaA (HMI60_13850), HMI60_16490. Alternatively: ATP + Xanthosine 5'-phosphate + L-Glutamine + H2O <=> AMP + Diphosphate + GMP + L-Glutamate (R01231, EC 6.3.5.2). Catalysed by GMP synthase (glutamine-hydrolysing): guaA, HMI60_16490.
(3) GMP <=> GDP. ATP + GMP <=> ADP + GDP (R00332, EC 2.7.4.8). Catalysed by guanylate kinase: gmk (HMI60_03770).
(4) GDP <=> GTP. ATP + GDP <=> ADP + GTP (R00330, EC 2.7.4.6). Catalysed by nucleoside-diphosphate kinase: ndk.

Pyrimidine ribonucleotide biosynthesis, UMP => UDP/UTP,CDP/CTP (module M00052, complete in this genome):
(1) UMP <=> UDP. ATP + UMP <=> ADP + UDP (R00158, EC 2.7.4.22). Catalysed by uridylate kinase: HMI60_11300.
(2) UDP <=> UTP. ATP + UDP <=> ADP + UTP (R00156, EC 2.7.4.6). Catalysed by nucleoside-diphosphate kinase: ndk.
(3) UTP => CTP. ATP + UTP + Ammonia <=> ADP + Orthophosphate + CTP (R00571, EC 6.3.4.2). Catalysed by CTP synthase: HMI60_00905. Alternatively: ATP + UTP + L-Glutamine + H2O <=> ADP + Orthophosphate + CTP + L-Glutamate (R00573, EC 6.3.4.2). Catalysed by CTP synthase: HMI60_00905.
(4) CTP <=> CDP. ATP + CDP <=> ADP + CTP (R00570, EC 2.7.4.6). Catalysed by nucleoside-diphosphate kinase: ndk.

Adenine ribonucleotide biosynthesis, IMP => ADP,ATP (module M00049, complete in this genome):
(1) IMP => N6-(1,2-Dicarboxyethyl)-AMP. GTP + IMP + L-Aspartate <=> GDP + Orthophosphate + N6-(1,2-Dicarboxyethyl)-AMP (R01135, EC 6.3.4.4). Catalysed by adenylosuccinate synthase: HMI60_06705.
(2) N6-(1,2-Dicarboxyethyl)-AMP => AMP. N6-(1,2-Dicarboxyethyl)-AMP <=> Fumarate + AMP (R01083, EC 4.3.2.2). Catalysed by adenylosuccinate lyase: purB (HMI60_18885).
(3) AMP <=> ADP. ATP + AMP <=> 2 ADP (R00127, EC 2.7.4.3). Catalysed by adenylate kinase: HMI60_14200, HMI60_16550.
(4) ADP <=> ATP. ATP + NDP <=> ADP + Nucleoside triphosphate (R00331, EC 2.7.4.6). Catalysed by nucleoside-diphosphate kinase: ndk.

Adenine ribonucleotide degradation, AMP => Urate (module M00958, partly present):
(1) AMP => IMP. Reaction R00181.
(2) IMP => Inosine. IMP + H2O <=> Inosine + Orthophosphate (R01126, EC 3.1.3.5). Catalysed by 5'-nucleotidase: HMI60_07975; 5'-nucleotidase: HMI60_06615.
(3) From the substrate of step 1: AMP => Adenosine. AMP + H2O <=> Adenosine + Orthophosphate (R00183, EC 3.1.3.5). Catalysed by 5'-nucleotidase: HMI60_07975; 5'-nucleotidase: HMI60_06615.
(4) Adenosine => Inosine. Adenosine + H2O <=> Inosine + Ammonia (R01560, EC 3.5.4.4). Catalysed by adenosine deaminase: HMI60_10145; purine-nucleoside/S-methyl-5'-thioadenosine phosphorylase / adenosine deaminase: HMI60_01225.
(5) Inosine <=> Hypoxanthine. Inosine + Orthophosphate <=> Hypoxanthine + alpha-D-Ribose 1-phosphate (R01863, EC 2.4.2.1). Catalysed by purine-nucleoside phosphorylase: HMI60_10795; purine-nucleoside/S-methyl-5'-thioadenosine phosphorylase / adenosine deaminase: HMI60_01225.
(6) Hypoxanthine => Xanthine. Reaction R01768 or R01769.
(7) Xanthine => Urate. Reaction R02103 or R02107.

Guanine ribonucleotide degradation, GMP => Urate (module M00959, partly present):
(1) GMP => Guanosine. GMP + H2O <=> Guanosine + Orthophosphate (R01227, EC 3.1.3.5). Catalysed by 5'-nucleotidase: HMI60_07975; 5'-nucleotidase: HMI60_06615.
(2) Guanosine <=> Guanine. Guanosine + Orthophosphate <=> Guanine + alpha-D-Ribose 1-phosphate (R02147, EC 2.4.2.1). Catalysed by purine-nucleoside phosphorylase: HMI60_10795; purine-nucleoside/S-methyl-5'-thioadenosine phosphorylase / adenosine deaminase: HMI60_01225.
(3) Guanine => Xanthine. Guanine + H2O <=> Xanthine + Ammonia (R01676, EC 3.5.4.3). Catalysed by guanine deaminase: HMI60_11590, HMI60_16325.
(4) Xanthine => Urate. Reaction R02103 or R02107.

Further reactions:
- Adenine => Hypoxanthine. Adenine + H2O <=> Hypoxanthine + Ammonia (R01244, EC 3.5.4.2). Catalysed by adenine deaminase: HMI60_09500.
- Hypoxanthine => IMP. IMP + Diphosphate <=> Hypoxanthine + 5-Phospho-alpha-D-ribose 1-diphosphate (R01132, EC 2.4.2.8). Catalysed by hypoxanthine phosphoribosyltransferase: hpt (HMI60_00795).
- dGTP => Deoxyguanosine. dGTP + H2O <=> Deoxyguanosine + Triphosphate (R01856, EC 3.1.5.1). Catalysed by dGTPase: HMI60_11210.
- dGMP => Deoxyguanosine. dGMP + H2O <=> Deoxyguanosine + Orthophosphate (R01968, EC 3.1.3.5). Catalysed by 5'-nucleotidase: HMI60_07975; 5'-nucleotidase: HMI60_06615.
- Deoxyguanosine <=> Guanine. Deoxyguanosine + Orthophosphate <=> Guanine + 2-Deoxy-D-ribose 1-phosphate (R01969, EC 2.4.2.1). Catalysed by purine-nucleoside phosphorylase: HMI60_10795.
- Guanine => GMP. GMP + Diphosphate <=> Guanine + 5-Phospho-alpha-D-ribose 1-diphosphate (R01229, EC 2.4.2.8). Catalysed by hypoxanthine phosphoribosyltransferase: hpt.
- dGMP <=> dGDP. ATP + dGMP <=> ADP + dGDP (R02090, EC 2.7.4.8). Catalysed by guanylate kinase: gmk.
- Cytosine => Uracil. Cytosine + H2O <=> Uracil + Ammonia (R00974, EC 3.5.4.1). Catalysed by cytosine/creatinine deaminase: HMI60_09470.
- Uracil => UMP. UMP + Diphosphate <=> Uracil + 5-Phospho-alpha-D-ribose 1-diphosphate (R00966, EC 2.4.2.9). Catalysed by uracil phosphoribosyltransferase: upp (HMI60_07760); pyrimidine operon attenuation protein / uracil phosphoribosyltransferase: pyrR (HMI60_03810).
- UMP => Uridine. UMP + H2O <=> Uridine + Orthophosphate (R00963, EC 3.1.3.5). Catalysed by 5'-nucleotidase: HMI60_07975; 5'-nucleotidase: HMI60_06615.
- Uridine => UMP. ATP + Uridine <=> ADP + UMP (R00964, EC 2.7.1.48). Catalysed by uridine kinase: HMI60_09780.
- Uridine => UMP. GTP + Uridine <=> GDP + UMP (R00968, EC 2.7.1.48). Catalysed by uridine kinase: HMI60_09780.
- Uridine => Uracil. Uridine + H2O <=> Uracil + D-Ribose (R01080, EC 3.2.2.3). Catalysed by inosine/uridine nucleosidase: HMI60_17625.
- CMP => Cytidine. CMP + H2O <=> Cytidine + Orthophosphate (R00511, EC 3.1.3.5). Catalysed by 5'-nucleotidase: HMI60_07975; 5'-nucleotidase: HMI60_06615.
- Cytidine => CMP. ATP + Cytidine <=> ADP + CMP (R00513, EC 2.7.1.48). Catalysed by uridine kinase: HMI60_09780.
- CMP <=> CDP. ATP + CMP <=> ADP + CDP (R00512, EC 2.7.4.25). Catalysed by CMP/dCMP kinase: cmk (HMI60_00990).
- Cytidine => CMP. GTP + Cytidine <=> GDP + CMP (R00517, EC 2.7.1.48). Catalysed by uridine kinase: HMI60_09780.
- Cytidine => Uridine. Cytidine + H2O <=> Uridine + Ammonia (R01878, EC 3.5.4.5). Catalysed by cytidine deaminase: HMI60_10125.
- dUMP => dUDP. ATP + dUMP <=> ADP + dUDP (R02098, EC 2.7.4.9). Catalysed by dTMP kinase: HMI60_08130, HMI60_16725.
- dUMP => Deoxyuridine. dUMP + H2O <=> Deoxyuridine + Orthophosphate (R02102, EC 3.1.3.5). Catalysed by 5'-nucleotidase: HMI60_07975; 5'-nucleotidase: HMI60_06615.
- Deoxyuridine => dUMP. ATP + Deoxyuridine <=> ADP + dUMP (R02099, EC 2.7.1.21). Catalysed by thymidine kinase: HMI60_01500.
- dCMP => Deoxycytidine. dCMP + H2O <=> Deoxycytidine + Orthophosphate (R01664, EC 3.1.3.5). Catalysed by 5'-nucleotidase: HMI60_07975; 5'-nucleotidase: HMI60_06615.
- dCMP <=> dCDP. ATP + dCMP <=> ADP + dCDP (R01665, EC 2.7.4.25). Catalysed by CMP/dCMP kinase: cmk.
- Deoxycytidine => Deoxyuridine. Deoxycytidine + H2O <=> Deoxyuridine + Ammonia (R02485, EC 3.5.4.5). Catalysed by cytidine deaminase: HMI60_10125.
- dCTP => dUTP. dCTP + H2O <=> dUTP + Ammonia (R02325, EC 3.5.4.13). Catalysed by dCTP deaminase: HMI60_17820.
- dTMP => Thymidine. dTMP + H2O <=> Thymidine + Orthophosphate (R01569, EC 3.1.3.5). Catalysed by 5'-nucleotidase: HMI60_07975; 5'-nucleotidase: HMI60_06615.
- Thymidine => dTMP. ATP + Thymidine <=> ADP + dTMP (R01567, EC 2.7.1.21). Catalysed by thymidine kinase: HMI60_01500.
- Thymidine <=> Thymine. Thymidine + Orthophosphate <=> Thymine + 2-Deoxy-D-ribose 1-phosphate (R01570, EC 2.4.2.4). Catalysed by thymidine phosphorylase: HMI60_10130.
- dTTP => dTMP. dTTP + H2O <=> dTMP + Diphosphate (R11323, EC 3.6.1.-). Catalysed by nucleoside triphosphate pyrophosphatase: maf (HMI60_10835).
- Inosine => Hypoxanthine. Inosine + H2O <=> Hypoxanthine + D-Ribose (R01770, EC 3.2.2.2). Catalysed by inosine/uridine nucleosidase: HMI60_17625.
- Adenosine <=> Adenine. Adenosine + Orthophosphate <=> Adenine + alpha-D-Ribose 1-phosphate (R01561, EC 2.4.2.1). Catalysed by purine-nucleoside phosphorylase: HMI60_10795; purine-nucleoside/S-methyl-5'-thioadenosine phosphorylase / adenosine deaminase: HMI60_01225.
- Xanthine => Xanthosine 5'-phosphate. Xanthosine 5'-phosphate + Diphosphate <=> Xanthine + 5-Phospho-alpha-D-ribose 1-diphosphate (R02142, EC 2.4.2.8). Catalysed by hypoxanthine phosphoribosyltransferase: hpt.
- Xanthosine 5'-phosphate => Xanthosine. Xanthosine 5'-phosphate + H2O <=> Xanthosine + Orthophosphate (R02719, EC 3.1.3.5). Catalysed by 5'-nucleotidase: HMI60_07975; 5'-nucleotidase: HMI60_06615.
- Xanthosine <=> Xanthine. Xanthosine + Orthophosphate <=> Xanthine + alpha-D-Ribose 1-phosphate (R02297, EC 2.4.2.1). Catalysed by purine-nucleoside phosphorylase: HMI60_10795.
- UTP => UMP. UTP + H2O <=> UMP + Diphosphate (R00662, EC 3.6.1.-). Catalysed by nucleoside triphosphate pyrophosphatase: maf.
- CTP => CMP. CTP + H2O <=> CMP + Diphosphate (R00515, EC 3.6.1.-). Catalysed by nucleoside triphosphate pyrophosphatase: maf.
- XTP => Xanthosine 5'-phosphate. XTP + H2O <=> Xanthosine 5'-phosphate + Diphosphate (R02720, EC 3.6.1.66). Catalysed by XTP/dITP diphosphohydrolase: rdgB (HMI60_12355).
- dIDP <=> dITP. ATP + dIDP <=> ADP + dITP (R03530, EC 2.7.4.6). Catalysed by nucleoside-diphosphate kinase: ndk.
- dITP => 2'-Deoxyinosine 5'-phosphate. dITP + H2O <=> 2'-Deoxyinosine 5'-phosphate + Diphosphate (R03531, EC 3.6.1.66). Catalysed by XTP/dITP diphosphohydrolase: rdgB.
- 2'-Deoxyinosine 5'-phosphate => Deoxyinosine. 2'-Deoxyinosine 5'-phosphate + H2O <=> Deoxyinosine + Orthophosphate (R12958, EC 3.1.3.5). Catalysed by 5'-nucleotidase: HMI60_07975; 5'-nucleotidase: HMI60_06615.
- Deoxyinosine <=> Hypoxanthine. Deoxyinosine + Orthophosphate <=> Hypoxanthine + 2-Deoxy-D-ribose 1-phosphate (R02748, EC 2.4.2.1). Catalysed by purine-nucleoside phosphorylase: HMI60_10795.
- IDP <=> ITP. ATP + IDP <=> ADP + ITP (R00722, EC 2.7.4.6). Catalysed by nucleoside-diphosphate kinase: ndk.
- dAMP <=> dADP. ATP + dAMP <=> ADP + dADP (R01547, EC 2.7.4.3). Catalysed by adenylate kinase: HMI60_14200, HMI60_16550.
- dAMP => Deoxyadenosine. dAMP + H2O <=> Deoxyadenosine + Orthophosphate (R02088, EC 3.1.3.5). Catalysed by 5'-nucleotidase: HMI60_07975; 5'-nucleotidase: HMI60_06615.
- Deoxyadenosine => Deoxyinosine. Deoxyadenosine + H2O <=> Deoxyinosine + Ammonia (R02556, EC 3.5.4.4). Catalysed by adenosine deaminase: HMI60_10145.
- Deoxyadenosine <=> Adenine. Deoxyadenosine + Orthophosphate <=> Adenine + 2-Deoxy-D-ribose 1-phosphate (R02557, EC 2.4.2.1). Catalysed by purine-nucleoside phosphorylase: HMI60_10795.

Modules complete in this genome:
- Adenine ribonucleotide biosynthesis, IMP => ADP,ATP (M00049)
- Guanine ribonucleotide biosynthesis, IMP => GDP,GTP (M00050)
- Pyrimidine ribonucleotide biosynthesis, UMP => UDP/UTP,CDP/CTP (M00052)
- Deoxyribonucleotide biosynthesis, ADP/GDP/CDP/UDP => dATP/dGTP/dCTP/dUTP (M00053)
- Pyrimidine deoxyribonucleotide biosynthesis, UDP => dTTP (M00938)
